EMBL GEMs Lactobacillus gastricus DSM 16045: ATP-driven transport
Organism: Lactobacillus gastricus DSM 16045
3 reactions and 4 genes.
The model file names no subsystems; reactions are grouped by the subsystem or pathway that their identifiers have in BiGG, VMH, KEGG or MetaCyc, so a group may be only a fragment of its pathway.

1. L-arginine transport via ABC system, EC 3.6.3.21
   ATP [cytosol] + H2O [cytosol] + L-Arginine [extracellular space] => ADP [cytosol] + L-Arginine [cytosol] + H+ [cytosol] + Phosphate [cytosol]
   Genes: WP_007122841.1 and WP_056936868.1 and WP_056936947.1

2. L-lysine transport via ABC system, EC 3.6.3.21
   ATP [cytosol] + H2O [cytosol] + L-Lysine [extracellular space] => ADP [cytosol] + H+ [cytosol] + L-Lysine [cytosol] + Phosphate [cytosol]
   Genes: WP_056936610.1

3. Raffinose transport via ABC system (import)
   ATP [cytosol] + H2O [cytosol] + Raffinose [extracellular space] => ADP [cytosol] + H+ [cytosol] + Phosphate [cytosol] + Raffinose [cytosol]

Genes: WP_007122841.1, WP_056936868.1, WP_056936947.1, WP_056936610.1